akk_GCF_018847135.1 (Zhangjyfree/fast-mic-manuscript): chitin degradation III (Serratia)
Organism: an organism or community that the file does not name
8 reactions and 10 genes.

reaction | equation | compartment | EC | gene rule | PMID
chitobiose N-acetylglucosaminohydrolase | H2O + Chitobiose => 2 N-Acetyl-D-glucosamine | cytosol | 3.2.1.52 | NZ_CP072025_1_1018 or NZ_CP072025_1_1189 or NZ_CP072025_1_1846 or NZ_CP072025_1_2131 or NZ_CP072025_1_2132 or NZ_CP072025_1_2531 or NZ_CP072025_1_2544 or NZ_CP072025_1_404 or NZ_CP072025_1_708 or NZ_CP072025_1_813 | -
beta-D-Galactosyl-1,4-beta-D-glucosylceramide N-acetylhexosaminohydrolase | H2O + GA2 => LacCer + N-Acetyl-D-chondrosamine | cytosol | 3.2.1.52 | NZ_CP072025_1_1018 or NZ_CP072025_1_1189 or NZ_CP072025_1_1846 or NZ_CP072025_1_2131 or NZ_CP072025_1_2132 or NZ_CP072025_1_2531 or NZ_CP072025_1_2544 or NZ_CP072025_1_404 or NZ_CP072025_1_708 or NZ_CP072025_1_813 | -
Trihexosylceramide N-acetylhexosaminohydrolase | H2O + Globoside => N-Acetyl-D-chondrosamine + Trihexosylceramide | cytosol | 3.2.1.52 | NZ_CP072025_1_1018 or NZ_CP072025_1_1189 or NZ_CP072025_1_1846 or NZ_CP072025_1_2131 or NZ_CP072025_1_2132 or NZ_CP072025_1_2531 or NZ_CP072025_1_2544 or NZ_CP072025_1_404 or NZ_CP072025_1_708 or NZ_CP072025_1_813 | -
N-Acetyl-D-galactosaminyl-(N-acetylneuraminyl)-D-galactosyl-D- glucosylceramide N-acetylhexosaminohydrolase | H2O + GM2 => N-Acetyl-D-chondrosamine + GM3 | cytosol | 3.2.1.52 | NZ_CP072025_1_1018 or NZ_CP072025_1_1189 or NZ_CP072025_1_1846 or NZ_CP072025_1_2131 or NZ_CP072025_1_2132 or NZ_CP072025_1_2531 or NZ_CP072025_1_2544 or NZ_CP072025_1_404 or NZ_CP072025_1_708 or NZ_CP072025_1_813 | -
chitobiose N-acetylglucosaminohydrolase | H2O + Chitobiose => 2 N-Acetyl-beta-D-glucosamine | cytosol | 3.2.1.52 | NZ_CP072025_1_1018 or NZ_CP072025_1_1189 or NZ_CP072025_1_1846 or NZ_CP072025_1_2131 or NZ_CP072025_1_2132 or NZ_CP072025_1_2531 or NZ_CP072025_1_2544 or NZ_CP072025_1_404 or NZ_CP072025_1_708 or NZ_CP072025_1_813 | -
beta-D-Galactosyl-1,4-beta-D-glucosylceramide N-acetylhexosaminohydrolase | H2O + GA2 => LacCer + N-Acetyl-beta-D-galactosamine | cytosol | 3.2.1.52 | NZ_CP072025_1_1018 or NZ_CP072025_1_1189 or NZ_CP072025_1_1846 or NZ_CP072025_1_2131 or NZ_CP072025_1_2132 or NZ_CP072025_1_2531 or NZ_CP072025_1_2544 or NZ_CP072025_1_404 or NZ_CP072025_1_708 or NZ_CP072025_1_813 | -
Trihexosylceramide N-acetylhexosaminohydrolase | H2O + Globoside => Trihexosylceramide + N-Acetyl-beta-D-galactosamine | cytosol | 3.2.1.52 | NZ_CP072025_1_1018 or NZ_CP072025_1_1189 or NZ_CP072025_1_1846 or NZ_CP072025_1_2131 or NZ_CP072025_1_2132 or NZ_CP072025_1_2531 or NZ_CP072025_1_2544 or NZ_CP072025_1_404 or NZ_CP072025_1_708 or NZ_CP072025_1_813 | -
N-Acetyl-D-galactosaminyl-(N-acetylneuraminyl)-D-galactosyl-D- glucosylceramide N-acetylhexosaminohydrolase | H2O + GM2 => GM3 + N-Acetyl-beta-D-galactosamine | cytosol | 3.2.1.52 | NZ_CP072025_1_1018 or NZ_CP072025_1_1189 or NZ_CP072025_1_1846 or NZ_CP072025_1_2131 or NZ_CP072025_1_2132 or NZ_CP072025_1_2531 or NZ_CP072025_1_2544 or NZ_CP072025_1_404 or NZ_CP072025_1_708 or NZ_CP072025_1_813 | -